Biosynthesis of cofactors - Verrucomicrobia bacterium IMCC26134
KEGG pathway vba01240
Organism: Verrucomicrobia bacterium IMCC26134 (Prokaryotes > Bacteria > Verrucomicrobiota > unclassified Verrucomicrobia)
Genes are placed on KEGG's reference pathway by orthology. The organism may not use every step.
Class: Pathway map

[Heme biosynthesis, plants and bacteria, glutamate => heme (module M00121, complete in this genome)]
1. L-Glutamate => L-Glutamyl-tRNA(Glu). tRNA(Glu) + L-Glutamate + ATP <=> L-Glutamyl-tRNA(Glu) + Diphosphate + AMP (R05578, EC 6.1.1.17). Catalysed by glutamyl-tRNA synthetase: IMCC26134_08515.
2. L-Glutamyl-tRNA(Glu) => (S)-4-Amino-5-oxopentanoate. L-Glutamyl-tRNA(Glu) + NADPH + H+ <=> (S)-4-Amino-5-oxopentanoate + tRNA(Glu) + NADP+ (R04109, EC 1.2.1.70). Catalysed by glutamyl-tRNA reductase: IMCC26134_04130.
3. (S)-4-Amino-5-oxopentanoate => 5-Aminolevulinate. 5-Aminolevulinate <=> (S)-4-Amino-5-oxopentanoate (R02272, EC 5.4.3.8). Catalysed by glutamate-1-semialdehyde 2,1-aminomutase: IMCC26134_04100, IMCC26134_07500.
4. 5-Aminolevulinate => Porphobilinogen. 2 5-Aminolevulinate <=> Porphobilinogen + 2 H2O (R00036, EC 4.2.1.24). Catalysed by porphobilinogen synthase: IMCC26134_06120.
5. Porphobilinogen => Hydroxymethylbilane. 4 Porphobilinogen + H2O <=> Hydroxymethylbilane + 4 Ammonia (R00084, EC 2.5.1.61). Catalysed by hydroxymethylbilane synthase: IMCC26134_07205.
6. Hydroxymethylbilane => Uroporphyrinogen III. Hydroxymethylbilane <=> Uroporphyrinogen III + H2O (R03165, EC 4.2.1.75). Catalysed by uroporphyrinogen III methyltransferase / synthase: IMCC26134_07200.
7. Uroporphyrinogen III => Coproporphyrinogen III. Uroporphyrinogen III <=> Coproporphyrinogen III + 4 CO2 (R03197, EC 4.1.1.37). Catalysed by uroporphyrinogen decarboxylase: IMCC26134_07470.
8. Coproporphyrinogen III => Protoporphyrinogen IX. Coproporphyrinogen III + Oxygen <=> Protoporphyrinogen IX + 2 CO2 + 2 H2O (R03220, EC 1.3.3.3). Catalysed by coproporphyrinogen III oxidase: IMCC26134_07465. Alternatively: Coproporphyrinogen III + 2 S-Adenosyl-L-methionine <=> Protoporphyrinogen IX + 2 CO2 + 2 L-Methionine + 2 5'-Deoxyadenosine (R06895, EC 1.3.98.3). Catalysed by oxygen-independent coproporphyrinogen III oxidase: IMCC26134_01765.
9. Protoporphyrinogen IX => Protoporphyrin. Protoporphyrinogen IX + 3 Oxygen <=> Protoporphyrin + 3 Hydrogen peroxide (R03222, EC 1.3.3.4). Catalysed by protoporphyrinogen/coproporphyrinogen III oxidase: IMCC26134_07475.
10. Protoporphyrin => Heme. Protoporphyrin + Fe2+ <=> Heme + 2 H+ (R00310, EC 4.98.1.1). Catalysed by protoporphyrin/coproporphyrin ferrochelatase: IMCC26134_11160.

[Pyrimidine ribonucleotide biosynthesis, UMP => UDP/UTP,CDP/CTP (module M00052, complete in this genome)]
1. UMP <=> UDP. ATP + UMP <=> ADP + UDP (R00158, EC 2.7.4.22). Catalysed by uridylate kinase: pyrH (IMCC26134_08375).
2. UDP <=> UTP. ATP + UDP <=> ADP + UTP (R00156, EC 2.7.4.6). Catalysed by nucleoside-diphosphate kinase: IMCC26134_08125.
3. UTP => CTP. ATP + UTP + Ammonia <=> ADP + Orthophosphate + CTP (R00571, EC 6.3.4.2). Catalysed by CTP synthase: pyrG (IMCC26134_14960). Alternatively: ATP + UTP + L-Glutamine + H2O <=> ADP + Orthophosphate + CTP + L-Glutamate (R00573, EC 6.3.4.2). Catalysed by CTP synthase: pyrG.
4. CTP <=> CDP. ATP + CDP <=> ADP + CTP (R00570, EC 2.7.4.6). Catalysed by nucleoside-diphosphate kinase: IMCC26134_08125.

[NAD biosynthesis, aspartate => quinolinate => NAD (module M00115, complete in this genome)]
1. L-Aspartate => Iminoaspartate. L-Aspartate + Oxygen <=> Iminoaspartate + Hydrogen peroxide (R00481, EC 1.4.3.16). Catalysed by L-aspartate oxidase: IMCC26134_10755.
2. Iminoaspartate => Quinolinate. Quinolinate + 2 H2O + Orthophosphate <=> Iminoaspartate + Glycerone phosphate (R04292, EC 2.5.1.72). Catalysed by quinolinate synthase: IMCC26134_09405.
3. Quinolinate => Nicotinate D-ribonucleotide. Nicotinate D-ribonucleotide + Diphosphate + CO2 <=> Quinolinate + 5-Phospho-alpha-D-ribose 1-diphosphate (R03348, EC 2.4.2.19). Catalysed by nicotinate-nucleotide pyrophosphorylase (carboxylating): IMCC26134_14930.
4. Nicotinate D-ribonucleotide => Deamino-NAD+. ATP + Nicotinate D-ribonucleotide <=> Diphosphate + Deamino-NAD+ (R03005, EC 2.7.7.18). Catalysed by nicotinate-nucleotide adenylyltransferase: IMCC26134_12845.
5. Deamino-NAD+ => NAD+. ATP + Deamino-NAD+ + L-Glutamine + H2O <=> AMP + Diphosphate + NAD+ + L-Glutamate (R00257, EC 6.3.5.1). Catalysed by NAD+ synthase (glutamine-hydrolysing): IMCC26134_04105.

[Pantothenate biosynthesis, valine/L-aspartate => pantothenate (module M00119, complete in this genome)]
1. L-Valine <=> 3-Methyl-2-oxobutanoic acid. L-Valine + 2-Oxoglutarate <=> 3-Methyl-2-oxobutanoic acid + L-Glutamate (R01214, EC 2.6.1.42). Catalysed by branched-chain amino acid aminotransferase: IMCC26134_02450, IMCC26134_05485, IMCC26134_10875.
2. 3-Methyl-2-oxobutanoic acid => 2-Dehydropantoate. 5,10-Methylenetetrahydrofolate + 3-Methyl-2-oxobutanoic acid + H2O <=> Tetrahydrofolate + 2-Dehydropantoate (R01226, EC 2.1.2.11). Catalysed by 3-methyl-2-oxobutanoate hydroxymethyltransferase: IMCC26134_13425.
3. 2-Dehydropantoate => (R)-Pantoate. (R)-Pantoate + NADP+ <=> 2-Dehydropantoate + NADPH + H+ (R02472, EC 1.1.1.169). Catalysed by 2-dehydropantoate 2-reductase: IMCC26134_07880.
4. New starting compound: L-Aspartate => beta-Alanine. L-Aspartate <=> beta-Alanine + CO2 (R00489, EC 4.1.1.11). Catalysed by aspartate 1-decarboxylase: IMCC26134_13440.
5. (R)-Pantoate + beta-Alanine => Pantothenate. ATP + (R)-Pantoate + beta-Alanine <=> AMP + Diphosphate + Pantothenate (R02473, EC 6.3.2.1). Catalysed by pantoate--beta-alanine ligase: IMCC26134_10760.

[Coenzyme A biosynthesis, pantothenate => CoA (module M00120, complete in this genome)]
1. Pantothenate => D-4'-Phosphopantothenate. ATP + Pantothenate <=> ADP + D-4'-Phosphopantothenate (R03018, EC 2.7.1.33). Catalysed by type III pantothenate kinase: IMCC26134_14805.
2. D-4'-Phosphopantothenate => (R)-4'-Phosphopantothenoyl-L-cysteine. CTP + D-4'-Phosphopantothenate + L-Cysteine <=> CMP + Diphosphate + (R)-4'-Phosphopantothenoyl-L-cysteine (R04231, EC 6.3.2.5). Catalysed by phosphopantothenoylcysteine decarboxylase / phosphopantothenate---cysteine ligase: IMCC26134_13430; phosphopantothenate---cysteine ligase (CTP): IMCC26134_13435.
3. (R)-4'-Phosphopantothenoyl-L-cysteine => Pantetheine 4'-phosphate. (R)-4'-Phosphopantothenoyl-L-cysteine <=> Pantetheine 4'-phosphate + CO2 (R03269, EC 4.1.1.36). Catalysed by phosphopantothenoylcysteine decarboxylase / phosphopantothenate---cysteine ligase: IMCC26134_13430.
4. Pantetheine 4'-phosphate => Dephospho-CoA. ATP + Pantetheine 4'-phosphate <=> Diphosphate + Dephospho-CoA (R03035, EC 2.7.7.3). Catalysed by pantetheine-phosphate adenylyltransferase: IMCC26134_05545.
5. Dephospho-CoA => CoA. ATP + Dephospho-CoA <=> ADP + CoA (R00130, EC 2.7.1.24). Catalysed by dephospho-CoA kinase: IMCC26134_07365.

[Adenine ribonucleotide biosynthesis, IMP => ADP,ATP (module M00049, complete in this genome)]
1. IMP => N6-(1,2-Dicarboxyethyl)-AMP. GTP + IMP + L-Aspartate <=> GDP + Orthophosphate + N6-(1,2-Dicarboxyethyl)-AMP (R01135, EC 6.3.4.4). Catalysed by adenylosuccinate synthase: IMCC26134_10075.
2. N6-(1,2-Dicarboxyethyl)-AMP => AMP. N6-(1,2-Dicarboxyethyl)-AMP <=> Fumarate + AMP (R01083, EC 4.3.2.2). Catalysed by adenylosuccinate lyase: IMCC26134_14505.
3. AMP => ADP. ATP + AMP <=> 2 ADP (R00127, EC 2.7.4.3). Catalysed by adenylate kinase: IMCC26134_12610, IMCC26134_13030.
4. ADP => ATP. ATP + NDP <=> ADP + Nucleoside triphosphate (R00331, EC 2.7.4.6). Catalysed by nucleoside-diphosphate kinase: IMCC26134_08125.

[Lipoic acid biosynthesis, plants and bacteria, octanoyl-ACP => dihydrolipoyl-E2/H (module M00881, complete in this genome)]
1. Octanoyl-[acp] => [Lipoyl-carrier protein E2]-N6-octanoyl-L-lysine. Octanoyl-[acp] + Lipoyl-carrier protein E2 <=> [Lipoyl-carrier protein E2]-N6-octanoyl-L-lysine + Acyl-carrier protein (R12427, EC 2.3.1.181). Catalysed by lipoyl(octanoyl) transferase: IMCC26134_08745.
2. [Lipoyl-carrier protein E2]-N6-octanoyl-L-lysine => Enzyme N6-(dihydrolipoyl)lysine. [Lipoyl-carrier protein E2]-N6-octanoyl-L-lysine + [Fe-S] cluster scaffold protein carrying a [4Fe-4S]2+ cluster + 2 S-Adenosyl-L-methionine + 2 Reduced [2Fe-2S] ferredoxin + 8 H+ <=> Enzyme N6-(dihydrolipoyl)lysine + [Fe-S] cluster scaffold protein + 2 Hydrogen sulfide + 4 Fe2+ + 2 L-Methionine + 2 5'-Deoxyadenosine + 2 Oxidized [2Fe-2S] ferredoxin (R12423, EC 2.8.1.8). Catalysed by lipoyl synthase: IMCC26134_08750.
3. From the substrate of step 1: Octanoyl-[acp] => [Glycine cleavage system H]-N6-octanoyl-L-lysine. Octanoyl-[acp] + Glycine cleavage system H <=> [Glycine cleavage system H]-N6-octanoyl-L-lysine + Acyl-carrier protein (R12428, EC 2.3.1.181). Catalysed by lipoyl(octanoyl) transferase: IMCC26134_08745.
4. [Glycine cleavage system H]-N6-octanoyl-L-lysine => Dihydrolipoylprotein. [Glycine cleavage system H]-N6-octanoyl-L-lysine + [Fe-S] cluster scaffold protein carrying a [4Fe-4S]2+ cluster + 2 S-Adenosyl-L-methionine + 2 Reduced [2Fe-2S] ferredoxin + 8 H+ <=> Dihydrolipoylprotein + [Fe-S] cluster scaffold protein + 2 Hydrogen sulfide + 4 Fe2+ + 2 L-Methionine + 2 5'-Deoxyadenosine + 2 Oxidized [2Fe-2S] ferredoxin (R12424, EC 2.8.1.8). Catalysed by lipoyl synthase: IMCC26134_08750.

[Riboflavin biosynthesis, plants and bacteria, GTP => riboflavin/FMN/FAD (module M00125, partly present)]
1. GTP => 2,5-Diamino-6-(5-phospho-D-ribosylamino)pyrimidin-4(3H)-one. GTP + 4 H2O <=> Formate + 2,5-Diamino-6-(5-phospho-D-ribosylamino)pyrimidin-4(3H)-one + 2 Orthophosphate (R00425, EC 3.5.4.25). Catalysed by 3,4-dihydroxy 2-butanone 4-phosphate synthase / GTP cyclohydrolase II: IMCC26134_01955.
2. 2,5-Diamino-6-(5-phospho-D-ribosylamino)pyrimidin-4(3H)-one => 5-Amino-6-(5'-phosphoribosylamino)uracil. 2,5-Diamino-6-(5-phospho-D-ribosylamino)pyrimidin-4(3H)-one + H2O <=> 5-Amino-6-(5'-phosphoribosylamino)uracil + Ammonia (R03459, EC 3.5.4.26). Catalysed by diaminohydroxyphosphoribosylaminopyrimidine deaminase / 5-amino-6-(5-phosphoribosylamino)uracil reductase: IMCC26134_08525.
3. 5-Amino-6-(5'-phosphoribosylamino)uracil => 5-Amino-6-(5'-phospho-D-ribitylamino)uracil. 5-Amino-6-(5'-phospho-D-ribitylamino)uracil + NADP+ <=> 5-Amino-6-(5'-phosphoribosylamino)uracil + NADPH + H+ (R03458, EC 1.1.1.193). Catalysed by diaminohydroxyphosphoribosylaminopyrimidine deaminase / 5-amino-6-(5-phosphoribosylamino)uracil reductase: IMCC26134_08525.
4. 5-Amino-6-(5'-phospho-D-ribitylamino)uracil => 5-Amino-6-(1-D-ribitylamino)uracil. Reaction R07280. No gene is listed for this step.
5. New starting compound: D-Ribulose 5-phosphate => L-3,4-Dihydroxybutan-2-one 4-phosphate. D-Ribulose 5-phosphate <=> L-3,4-Dihydroxybutan-2-one 4-phosphate + Formate (R07281, EC 4.1.99.12). Catalysed by 3,4-dihydroxy 2-butanone 4-phosphate synthase / GTP cyclohydrolase II: IMCC26134_01955.
6. 5-Amino-6-(1-D-ribitylamino)uracil + L-3,4-Dihydroxybutan-2-one 4-phosphate => 6,7-Dimethyl-8-(D-ribityl)lumazine. 5-Amino-6-(1-D-ribitylamino)uracil + L-3,4-Dihydroxybutan-2-one 4-phosphate <=> 6,7-Dimethyl-8-(D-ribityl)lumazine + 2 H2O + Orthophosphate (R04457, EC 2.5.1.78). Catalysed by 6,7-dimethyl-8-ribityllumazine synthase: IMCC26134_05555.
7. 6,7-Dimethyl-8-(D-ribityl)lumazine => Riboflavin. 2 6,7-Dimethyl-8-(D-ribityl)lumazine <=> Riboflavin + 5-Amino-6-(1-D-ribitylamino)uracil (R00066, EC 2.5.1.9). Catalysed by riboflavin synthase: IMCC26134_03220.
8. Riboflavin => FMN. ATP + Riboflavin <=> ADP + FMN (R00549, EC 2.7.1.26). Catalysed by riboflavin kinase / FMN adenylyltransferase: IMCC26134_10315.
9. FMN => FAD. ATP + FMN <=> Diphosphate + FAD (R00161, EC 2.7.7.2). Catalysed by riboflavin kinase / FMN adenylyltransferase: IMCC26134_10315.

[Pimeloyl-ACP biosynthesis, BioC-BioH pathway, malonyl-ACP => pimeloyl-ACP (module M00572, partly present)]
1. Malonyl-[acyl-carrier protein] => Malonyl-[acp] methyl ester. Reaction R09543. No gene is listed for this step.
2. Malonyl-[acp] methyl ester => 3-Ketoglutaryl-[acp] methyl ester. Malonyl-[acp] methyl ester + Malonyl-[acyl-carrier protein] <=> 3-Ketoglutaryl-[acp] methyl ester + CO2 + Acyl-carrier protein (R10115, EC 2.3.1.179, 2.3.1.41). Catalysed by 3-oxoacyl-[acyl-carrier-protein] synthase I: IMCC26134_08445; 3-oxoacyl-[acyl-carrier-protein] synthase II: IMCC26134_05810, IMCC26134_09310, IMCC26134_09800.
3. 3-Ketoglutaryl-[acp] methyl ester => 3-Hydroxyglutaryl-[acp] methyl ester. 3-Ketoglutaryl-[acp] methyl ester + NADPH + H+ <=> 3-Hydroxyglutaryl-[acp] methyl ester + NADP+ (R10116, EC 1.1.1.100). Catalysed by 3-oxoacyl-[acyl-carrier protein] reductase: IMCC26134_00620, IMCC26134_06185, IMCC26134_09810.
4. 3-Hydroxyglutaryl-[acp] methyl ester => Enoylglutaryl-[acp] methyl ester. 3-Hydroxyglutaryl-[acp] methyl ester <=> Enoylglutaryl-[acp] methyl ester + H2O (R10117, EC 4.2.1.59). Catalysed by 3-hydroxyacyl-[acyl-carrier-protein] dehydratase: IMCC26134_06590.
5. Enoylglutaryl-[acp] methyl ester => Glutaryl-[acp] methyl ester. Enoylglutaryl-[acp] methyl ester + NADPH + H+ <=> Glutaryl-[acp] methyl ester + NADP+ (R10118, EC 1.3.1.10). Catalysed by enoyl-[acyl-carrier protein] reductase I: IMCC26134_06595.
6. Glutaryl-[acp] methyl ester => 3-Ketopimeloyl-[acp] methyl ester. Glutaryl-[acp] methyl ester + Malonyl-[acyl-carrier protein] <=> 3-Ketopimeloyl-[acp] methyl ester + CO2 + Acyl-carrier protein (R10119, EC 2.3.1.179, 2.3.1.41). Catalysed by 3-oxoacyl-[acyl-carrier-protein] synthase I: IMCC26134_08445; 3-oxoacyl-[acyl-carrier-protein] synthase II: IMCC26134_05810, IMCC26134_09310, IMCC26134_09800.
7. 3-Ketopimeloyl-[acp] methyl ester => 3-Hydroxypimeloyl-[acp] methyl ester. 3-Ketopimeloyl-[acp] methyl ester + NADPH + H+ <=> 3-Hydroxypimeloyl-[acp] methyl ester + NADP+ (R10120, EC 1.1.1.100). Catalysed by 3-oxoacyl-[acyl-carrier protein] reductase: IMCC26134_00620, IMCC26134_06185, IMCC26134_09810.
8. 3-Hydroxypimeloyl-[acp] methyl ester => Enoylpimeloyl-[acp] methyl ester. 3-Hydroxypimeloyl-[acp] methyl ester <=> Enoylpimeloyl-[acp] methyl ester + H2O (R10121, EC 4.2.1.59). Catalysed by 3-hydroxyacyl-[acyl-carrier-protein] dehydratase: IMCC26134_06590.
9. Enoylpimeloyl-[acp] methyl ester => Pimeloyl-[acyl-carrier protein] methyl ester. Enoylpimeloyl-[acp] methyl ester + NADPH + H+ <=> Pimeloyl-[acyl-carrier protein] methyl ester + NADP+ (R10122, EC 1.3.1.10). Catalysed by enoyl-[acyl-carrier protein] reductase I: IMCC26134_06595.
10. Pimeloyl-[acyl-carrier protein] methyl ester => Pimeloyl-[acyl-carrier protein]. Reaction R09725. No gene is listed for this step.

[Heme biosynthesis, bacteria, glutamyl-tRNA => coproporphyrin III => heme (module M00926, partly present)]
1. L-Glutamyl-tRNA(Glu) => (S)-4-Amino-5-oxopentanoate. Reaction R04109 (IMCC26134_04130), as in step 2 of module M00121.
2. (S)-4-Amino-5-oxopentanoate => 5-Aminolevulinate. Reaction R02272 (IMCC26134_04100, IMCC26134_07500), as in step 3 of module M00121.
3. 5-Aminolevulinate => Porphobilinogen. Reaction R00036 (IMCC26134_06120), as in step 4 of module M00121.
4. Porphobilinogen => Hydroxymethylbilane. Reaction R00084 (IMCC26134_07205), as in step 5 of module M00121.
5. Hydroxymethylbilane => Uroporphyrinogen III. Reaction R03165 (IMCC26134_07200), as in step 6 of module M00121.
6. Uroporphyrinogen III => Coproporphyrinogen III. Reaction R03197 (IMCC26134_07470), as in step 7 of module M00121.
7. Coproporphyrinogen III => Coproporphyrin III. Coproporphyrinogen III + 3 Oxygen <=> Coproporphyrin III + 3 Hydrogen peroxide (R04178, EC 1.3.3.15). Catalysed by protoporphyrinogen/coproporphyrinogen III oxidase: IMCC26134_07475.
8. Coproporphyrin III => Fe-coproporphyrin III. Fe-coproporphyrin III + 2 H+ <=> Coproporphyrin III + Fe2+ (R11329, EC 4.99.1.9). Catalysed by protoporphyrin/coproporphyrin ferrochelatase: IMCC26134_11160.
9. Fe-coproporphyrin III => Heme. Reaction R11522. No gene is listed for this step.

[De novo pyrimidine biosynthesis, glutamine (+ PRPP) => UMP (module M00051, partly present)]
1. L-Glutamine => Carbamoyl phosphate. 2 ATP + L-Glutamine + HCO3- + H2O <=> 2 ADP + Orthophosphate + L-Glutamate + Carbamoyl phosphate (R00575, EC 6.3.5.5). Catalysed by carbamoyl-phosphate synthase large subunit: carB (IMCC26134_11280); carbamoyl-phosphate synthase small subunit: IMCC26134_11775.
2. Carbamoyl phosphate => N-Carbamoyl-L-aspartate. Carbamoyl phosphate + L-Aspartate <=> Orthophosphate + N-Carbamoyl-L-aspartate (R01397, EC 2.1.3.2). Catalysed by aspartate carbamoyltransferase catalytic subunit: IMCC26134_06150.
3. N-Carbamoyl-L-aspartate => (S)-Dihydroorotate. (S)-Dihydroorotate + H2O <=> N-Carbamoyl-L-aspartate (R01993, EC 3.5.2.3). Catalysed by dihydroorotase: IMCC26134_06145.
4. (S)-Dihydroorotate => Orotate. (S)-Dihydroorotate + Fumarate <=> Orotate + Succinate (R01867, EC 1.3.98.1). Catalysed by dihydroorotate dehydrogenase (fumarate): IMCC26134_01735. Alternatively: (S)-Dihydroorotate + Quinone <=> Orotate + Hydroquinone (R01868, EC 1.3.5.2). Catalysed by dihydroorotate dehydrogenase: IMCC26134_06110.
5. Orotate + 5-Phospho-alpha-D-ribose 1-diphosphate => Orotidine 5'-phosphate. Orotidine 5'-phosphate + Diphosphate <=> Orotate + 5-Phospho-alpha-D-ribose 1-diphosphate (R01870, EC 2.4.2.10). Catalysed by orotate phosphoribosyltransferase: IMCC26134_06430.
6. Orotidine 5'-phosphate => UMP. Orotidine 5'-phosphate <=> UMP + CO2 (R00965, EC 4.1.1.23). Catalysed by orotidine-5'-phosphate decarboxylase: IMCC26134_04035.

[Menaquinone biosynthesis, chorismate (+ polyprenyl-PP) => menaquinol (module M00116, partly present)]
1. Chorismate <=> Isochorismate (R01717, EC 5.4.4.2). Catalysed by menaquinone-specific isochorismate synthase: IMCC26134_06820.
2. Isochorismate => 2-Succinyl-5-enolpyruvyl-6-hydroxy-3-cyclohexene-1-carboxylate. Isochorismate + 2-Oxoglutarate <=> 2-Succinyl-5-enolpyruvyl-6-hydroxy-3-cyclohexene-1-carboxylate + CO2 (R08165, EC 2.2.1.9). Catalysed by 2-succinyl-5-enolpyruvyl-6-hydroxy-3-cyclohexene-1-carboxylate synthase: IMCC26134_06815.
3. 2-Succinyl-5-enolpyruvyl-6-hydroxy-3-cyclohexene-1-carboxylate => (1R,6R)-6-Hydroxy-2-succinylcyclohexa-2,4-diene-1-carboxylate. Reaction R08166. No gene is listed for this step.
4. (1R,6R)-6-Hydroxy-2-succinylcyclohexa-2,4-diene-1-carboxylate => 2-Succinylbenzoate. 2-Succinylbenzoate + H2O <=> (1R,6R)-6-Hydroxy-2-succinylcyclohexa-2,4-diene-1-carboxylate (R04031, EC 4.2.1.113). Catalysed by o-succinylbenzoate synthase: IMCC26134_10050.
5. 2-Succinylbenzoate => 2-Succinylbenzoyl-CoA. Reaction R04030. No gene is listed for this step.
6. 2-Succinylbenzoyl-CoA => 1,4-Dihydroxy-2-naphthoyl-CoA. 2-Succinylbenzoyl-CoA <=> 1,4-Dihydroxy-2-naphthoyl-CoA + H2O (R07263, EC 4.1.3.36). Catalysed by naphthoate synthase: IMCC26134_06805.
7. 1,4-Dihydroxy-2-naphthoyl-CoA => 1,4-Dihydroxy-2-naphthoate. 1,4-Dihydroxy-2-naphthoyl-CoA + H2O <=> 1,4-Dihydroxy-2-naphthoate + CoA (R07262, EC 3.1.2.28). Catalysed by 1,4-dihydroxy-2-naphthoyl-CoA hydrolase: IMCC26134_03090.
8. 1,4-Dihydroxy-2-naphthoate + all-trans-Polyprenyl diphosphate => Demethylmenaquinol. all-trans-Polyprenyl diphosphate + 1,4-Dihydroxy-2-naphthoate <=> Demethylmenaquinol + Diphosphate + CO2 (R10757, EC 2.5.1.74). Catalysed by 1,4-dihydroxy-2-naphthoate polyprenyltransferase: IMCC26134_07635.
9. Demethylmenaquinol => Menaquinol. Demethylmenaquinol + S-Adenosyl-L-methionine <=> Menaquinol + S-Adenosyl-L-homocysteine (R09736, EC 2.1.1.163). Catalysed by demethylmenaquinone methyltransferase / 2-methoxy-6-polyprenyl-1,4-benzoquinol methylase: IMCC26134_08350.

[Pyridoxal phosphate biosynthesis, erythrose-4P => pyridoxal-P (module M00124, partly present)]
1. D-Erythrose 4-phosphate <=> 4-Phospho-D-erythronate. Reaction R01825. No gene is listed for this step.
2. 4-Phospho-D-erythronate <=> 2-Oxo-3-hydroxy-4-phosphobutanoate. Reaction R04210. No gene is listed for this step.
3. 2-Oxo-3-hydroxy-4-phosphobutanoate <=> O-Phospho-4-hydroxy-L-threonine. Reaction R05085. No gene is listed for this step.
4. O-Phospho-4-hydroxy-L-threonine => 2-Amino-3-oxo-4-phosphonooxybutyrate. O-Phospho-4-hydroxy-L-threonine + NAD+ <=> 2-Amino-3-oxo-4-phosphonooxybutyrate + NADH + H+ (R05681, EC 1.1.1.262). Catalysed by 4-hydroxythreonine-4-phosphate dehydrogenase: IMCC26134_05465.
5. 2-Amino-3-oxo-4-phosphonooxybutyrate => 3-Amino-2-oxopropyl phosphate. 2-Amino-3-oxo-4-phosphonooxybutyrate <=> 3-Amino-2-oxopropyl phosphate + CO2 (R07406, EC 1.1.1.262). Catalysed by 4-hydroxythreonine-4-phosphate dehydrogenase: IMCC26134_05465.
6. 3-Amino-2-oxopropyl phosphate => Pyridoxine phosphate. 3-Amino-2-oxopropyl phosphate + 1-Deoxy-D-xylulose 5-phosphate <=> Pyridoxine phosphate + Orthophosphate + 2 H2O (R05838, EC 2.6.99.2). Catalysed by pyridoxine 5-phosphate synthase: IMCC26134_12950.
7. Pyridoxine phosphate => Pyridoxal phosphate. Pyridoxine phosphate + Oxygen <=> Hydrogen peroxide + Pyridoxal phosphate (R00278, EC 1.4.3.5). Catalysed by pyridoxamine 5'-phosphate oxidase: IMCC26134_13955, IMCC26134_14440.

[Molybdenum cofactor biosynthesis, GTP => molybdenum cofactor (module M00880, partly present)]
1. GTP => (8S)-3',8-Cyclo-7,8-dihydroguanosine 5'-triphosphate. GTP + S-Adenosyl-L-methionine + Reduced acceptor <=> (8S)-3',8-Cyclo-7,8-dihydroguanosine 5'-triphosphate + 5'-Deoxyadenosine + L-Methionine + Acceptor (R09394, EC 4.1.99.22). Catalysed by GTP 3',8-cyclase: IMCC26134_10815.
2. (8S)-3',8-Cyclo-7,8-dihydroguanosine 5'-triphosphate => Precursor Z. (8S)-3',8-Cyclo-7,8-dihydroguanosine 5'-triphosphate + H2O <=> Precursor Z + Diphosphate (R11372, EC 4.6.1.17). Catalysed by cyclic pyranopterin monophosphate synthase: moaC (IMCC26134_10795).
3. Precursor Z => Molybdopterin. Precursor Z + 2 Thiocarboxy-[sulfur-carrier protein] <=> Molybdopterin + 2 Sulfur-carrier protein (R09395, EC 2.8.1.12). Catalysed by molybdopterin synthase catalytic subunit: IMCC26134_10805.
4. Molybdopterin => Adenylated molybdopterin. ATP + Molybdopterin <=> Diphosphate + Adenylated molybdopterin (R09726, EC 2.7.7.75). Catalysed by molybdopterin adenylyltransferase: IMCC26134_10790.
5. Adenylated molybdopterin => Molybdoenzyme molybdenum cofactor. Reaction R09735. No gene is listed for this step.

[C1-unit interconversion, prokaryotes (module M00140, partly present)]
1. Tetrahydrofolate => 5,10-Methylenetetrahydrofolate. 5,10-Methylenetetrahydrofolate + Glycine + H2O <=> Tetrahydrofolate + L-Serine (R00945, EC 2.1.2.1). Catalysed by glycine hydroxymethyltransferase: IMCC26134_07060.
2. 5,10-Methylenetetrahydrofolate <=> 5,10-Methenyltetrahydrofolate. 5,10-Methylenetetrahydrofolate + NADP+ <=> 5,10-Methenyltetrahydrofolate + NADPH (R01220, EC 1.5.1.5). Catalysed by methylenetetrahydrofolate dehydrogenase (NADP+) / methenyltetrahydrofolate cyclohydrolase: IMCC26134_09830.
3. 5,10-Methenyltetrahydrofolate <=> 10-Formyltetrahydrofolate. 5,10-Methenyltetrahydrofolate + H2O <=> 10-Formyltetrahydrofolate + H+ (R01655, EC 3.5.4.9). Catalysed by methylenetetrahydrofolate dehydrogenase (NADP+) / methenyltetrahydrofolate cyclohydrolase: IMCC26134_09830.
4. 10-Formyltetrahydrofolate => Tetrahydrofolate. Reaction R00943. No gene is listed for this step.

[Further reactions]
  Uroporphyrinogen III => Precorrin 2. 2 S-Adenosyl-L-methionine + Uroporphyrinogen III <=> 2 S-Adenosyl-L-homocysteine + Precorrin 2 (R03194, EC 2.1.1.107). Catalysed by uroporphyrinogen III methyltransferase / synthase: IMCC26134_07200.
  Thiamin monophosphate => Thiamin diphosphate. ATP + Thiamin monophosphate <=> ADP + Thiamin diphosphate (R00617, EC 2.7.4.16). Catalysed by thiamine-monophosphate kinase: IMCC26134_06085.
  2-Methoxy-6-all-trans-polyprenyl-1,4-benzoquinol => 5-Methoxy-2-methyl-3-(all-trans-polyprenyl)benzene-1,4-diol. S-Adenosyl-L-methionine + 2-Methoxy-6-all-trans-polyprenyl-1,4-benzoquinol <=> S-Adenosyl-L-homocysteine + 5-Methoxy-2-methyl-3-(all-trans-polyprenyl)benzene-1,4-diol (R09737, EC 2.1.1.201). Catalysed by demethylmenaquinone methyltransferase / 2-methoxy-6-polyprenyl-1,4-benzoquinol methylase: IMCC26134_08350.
  Cob(II)yrinate a,c diamide => Adenosyl cobyrinate a,c diamide. 2 ATP + 2 Cob(II)yrinate a,c diamide + [Reduced NADPH---hemoprotein reductase] <=> 2 Triphosphate + 2 Adenosyl cobyrinate a,c diamide + [Oxidized NADPH---hemoprotein reductase] (R12184, EC 2.5.1.17). Catalysed by cob(I)alamin adenosyltransferase: IMCC26134_00500.
  D-Fructose 6-phosphate => D-Mannose 6-phosphate. D-Mannose 6-phosphate <=> D-Fructose 6-phosphate (R00772, EC 5.3.1.8). Catalysed by mannose-6-phosphate isomerase: IMCC26134_00255.
  7,8-Dihydroneopterin => 6-(Hydroxymethyl)-7,8-dihydropterin. 7,8-Dihydroneopterin <=> Glycolaldehyde + 6-(Hydroxymethyl)-7,8-dihydropterin (R03504, EC 4.1.2.25). Catalysed by 7,8-dihydroneopterin aldolase/epimerase/oxygenase: IMCC26134_05500.
  6-(Hydroxymethyl)-7,8-dihydropterin => Dihydropteroate. 6-(Hydroxymethyl)-7,8-dihydropterin + 4-Aminobenzoate <=> Dihydropteroate + H2O (R03066, EC 2.5.1.15). Catalysed by dihydropteroate synthase: IMCC26134_10725.
  6-Hydroxymethyl-7,8-dihydropterin diphosphate => Dihydropteroate. 6-Hydroxymethyl-7,8-dihydropterin diphosphate + 4-Aminobenzoate <=> Diphosphate + Dihydropteroate (R03067, EC 2.5.1.15). Catalysed by dihydropteroate synthase: IMCC26134_10725.
  Dihydropteroate => Dihydrofolate. ATP + Dihydropteroate + L-Glutamate <=> ADP + Orthophosphate + Dihydrofolate (R02237, EC 6.3.2.12, 6.3.2.17). Catalysed by dihydrofolate synthase / folylpolyglutamate synthase: IMCC26134_10085.
  D-Glucose 1-phosphate => UDP-glucose. UTP + D-Glucose 1-phosphate <=> Diphosphate + UDP-glucose (R00289, EC 2.7.7.9). Catalysed by UTP--glucose-1-phosphate uridylyltransferase: IMCC26134_06330.
  UDP-glucose => UDP-glucuronate. UDP-glucose + H2O + 2 NAD+ <=> UDP-glucuronate + 2 NADH + 2 H+ (R00286, EC 1.1.1.22). Catalysed by UDPglucose 6-dehydrogenase: IMCC26134_02155.
  3-Aminopropanal => beta-Alanine. 3-Aminopropanal + NAD+ + H2O <=> beta-Alanine + NADH + H+ (R00904, EC 1.2.1.3). Catalysed by aldehyde dehydrogenase (NAD+): IMCC26134_07935.
  7,8-Dihydroneopterin 3'-triphosphate => 7,8-Dihydroneopterin. 7,8-Dihydroneopterin 3'-triphosphate + 3 H2O <=> 7,8-Dihydroneopterin + 3 Orthophosphate (R04620, EC 3.1.3.1). Catalysed by alkaline phosphatase D: IMCC26134_08780, IMCC26134_13315.
  Heme => Heme O. Heme + H2O + trans,trans-Farnesyl diphosphate <=> Heme O + Diphosphate (R07411, EC 2.5.1.141). Catalysed by heme o synthase: IMCC26134_02305.
  Heme O => Heme A. Heme O + H2O + 2 Acceptor <=> Heme A + 2 Reduced acceptor (R07412, EC 1.17.99.9). Catalysed by heme a synthase: IMCC26134_02310.
  GTP => 7,8-Dihydroneopterin 3'-triphosphate. GTP + H2O <=> 7,8-Dihydroneopterin 3'-triphosphate + Formate (R00424, EC 3.5.4.16). Catalysed by GTP cyclohydrolase IB: IMCC26134_13825.
  7,8-Dihydroneopterin 3'-triphosphate => 6-Pyruvoyltetrahydropterin. 7,8-Dihydroneopterin 3'-triphosphate <=> 6-Pyruvoyltetrahydropterin + Triphosphate (R04286, EC 4.2.3.12). Catalysed by 6-pyruvoyltetrahydropterin/6-carboxytetrahydropterin synthase: IMCC26134_07665, IMCC26134_13820.
  NAD+ => NADP+. ATP + NAD+ <=> ADP + NADP+ (R00104, EC 2.7.1.23). Catalysed by NAD+ kinase: IMCC26134_00135.
  Tetrahydrofolate <=> THF-L-glutamate. ATP + Tetrahydrofolate + L-Glutamate <=> ADP + Orthophosphate + THF-L-glutamate (R00942, EC 6.3.2.17). Catalysed by dihydrofolate synthase / folylpolyglutamate synthase: IMCC26134_10085.
  UDP-glucuronate <=> UDP-D-galacturonate (R01385, EC 5.1.3.6). Catalysed by UDP-glucuronate 4-epimerase: IMCC26134_01085.
  Enzyme N6-(dihydrolipoyl)lysine <=> Enzyme N6-(lipoyl)lysine. Enzyme N6-(dihydrolipoyl)lysine + NAD+ <=> Enzyme N6-(lipoyl)lysine + NADH + H+ (R07618, EC 1.8.1.4). Catalysed by dihydrolipoyl dehydrogenase: IMCC26134_03360, IMCC26134_07630.
  L-Methionine => S-Adenosyl-L-methionine. Orthophosphate + Diphosphate + S-Adenosyl-L-methionine <=> ATP + L-Methionine + H2O (R00177, EC 2.5.1.6). Catalysed by S-adenosylmethionine synthetase: IMCC26134_05285, IMCC26134_10140.
  Cob(I)alamin => Cobamide coenzyme. ATP + Cob(I)alamin <=> Triphosphate + Cobamide coenzyme (R01492, EC 2.5.1.17). Catalysed by cob(I)alamin adenosyltransferase: IMCC26134_00500.
  L-Cysteine => [Enzyme]-S-sulfanylcysteine. [Enzyme]-cysteine + L-Cysteine <=> [Enzyme]-S-sulfanylcysteine + L-Alanine (R07460, EC 2.8.1.7). Catalysed by cysteine desulfurase: IMCC26134_03820, IMCC26134_12325.
  THF-polyglutamate <=> THF-polyglutamate. ATP + THF-polyglutamate(n) + L-Glutamate <=> ADP + Orthophosphate + THF-polyglutamate(n+1) (R04241, EC 6.3.2.17). Catalysed by dihydrofolate synthase / folylpolyglutamate synthase: IMCC26134_10085.

[Other genes on the map]
  IMCC26134_05495: hypothetical protein [K00950; EC 2.7.6.3]

[Modules complete in this genome]
  Adenine ribonucleotide biosynthesis, IMP => ADP,ATP (M00049)
  Pyrimidine ribonucleotide biosynthesis, UMP => UDP/UTP,CDP/CTP (M00052)
  NAD biosynthesis, aspartate => quinolinate => NAD (M00115)
  Pantothenate biosynthesis, valine/L-aspartate => pantothenate (M00119)
  Coenzyme A biosynthesis, pantothenate => CoA (M00120)
  Heme biosynthesis, plants and bacteria, glutamate => heme (M00121)
  Lipoic acid biosynthesis, plants and bacteria, octanoyl-ACP => dihydrolipoyl-E2/H (M00881)
